Cardiolipin Biosynthesis CL(a-15:0/i-22:0/i-22:0/25:0) (SMP0490179)

Organism: Homo sapiens
Category: Metabolite Pathway / Metabolic

Summary:
Cardiolipin (CL) is an important component of the inner mitochondrial membrane where it constitutes about 20% of the total lipid composition. It is essential for the optimal function of numerous enzymes that are involved in mitochondrial energy metabolism (Wikipedia). Cardiolipin biosynthesis occurs mainly in the mitochondria, but there also exists an alternative synthesis route for CDP-diacylglycerol that takes place in the endoplasmic reticulum. This second route may supplement this pathway. All membrane-localized enzymes are coloured dark green in the image. First, dihydroxyacetone phosphate (or glycerone phosphate) from glycolysis is used by the cytosolic enzyme glycerol-3-phosphate dehydrogenase [NAD(+)] to synthesize sn-glycerol 3-phosphate. Second, the mitochondrial outer membrane enzyme glycerol-3-phosphate acyltransferase esterifies an acyl-group to the sn-1 position of sn-glycerol 3-phosphate to form 1-acyl-sn-glycerol 3-phosphate (lysophosphatidic acid or LPA). Third, the enzyme 1-acyl-sn-glycerol-3-phosphate acyltransferase converts LPA into phosphatidic acid (PA or 1,2-diacyl-sn-glycerol 3-phosphate) by esterifying an acyl-group to the sn-2 position of the glycerol backbone. PA is then transferred to the inner mitochondrial membrane to continue cardiolipin synthesis. Fourth, magnesium-dependent phosphatidate cytidylyltransferase catalyzes the conversion of PA into CDP-diacylglycerol. Fifth, CDP-diacylglycerol--glycerol-3-phosphate 3-phosphatidyltransferase synthesizes phosphatidylglycerophosphate (PGP). Sixth, phosphatidylglycerophosphatase and protein-tyrosine phosphatase dephosphorylates PGP to form phosphatidylglycerol (PG). Last, cardiolipin synthase catalyzes the synthesis of cardiolipin by transferring a phosphatidyl group from a second CDP-diacylglycerol to PG. It requires a divalent metal cation cofactor.

Reactions among these elements:
1. Dihydroxyacetone phosphate + NADH => Glycerol 3-phosphate + NAD; catalyst: Glycerol-3-phosphate dehydrogenase [NAD(+)], cytoplasmic (GPD1)

Proteins:
Glycerol-3-phosphate dehydrogenase [NAD(+)], cytoplasmic (GPD1, P21695); 1-Acyl-sn-glycerol-3-phosphate acyltransferase epsilon (AGPAT5, Q9NUQ2); Phosphatidate cytidylyltransferase 2 (CDS2, O95674); CDP-diacylglycerol--glycerol-3-phosphate 3-phosphatidyltransferase, mitochondrial (PGS1, Q32NB8); Phosphatidylglycerophosphatase and protein-tyrosine phosphatase 1 (PTPMT1, Q8WUK0); Cardiolipin synthase (CRLS1, Q9UJA2); Glycerol-3-phosphate acyltransferase

Genes in the diagram:
GPAM

Metabolites:
Anteisopentadecanoyl-CoA; CDP-DG(a-15:0/i-22:0); Coenzyme A; Cytidine monophosphate; Cytidine triphosphate; Dihydroxyacetone phosphate; Glycerol 3-phosphate; Hydrogen Ion; Isodocosanoyl-CoA; NAD; NADH; PG(16:0/16:0); Phosphate; Pyrophosphate; Water

References:
PMID 16678169, PMID 21173190, PMID 22409430, PMID 16460752, PMID 18238778, PMID 24549054, PMID 7772607, PMID 14702039, PMID 17974005